B_longum_subsp_infantis (cdanielmachado/carveme_paper): Carbohydrates and related molecules
Organism: an organism or community that the file does not name
4 reactions and 3 genes.
The model file names no subsystems; reactions are grouped by the subsystem or pathway that their identifiers have in BiGG, VMH, KEGG or MetaCyc, so a group may be only a fragment of its pathway.

1. Arabinose reductase, EC 1.1.1.2, 1.1.1.21
   L-Arabinose + H+ + NADPH ⇌ NADP+ + L Arabinitol  (cytosol)
   Genes: BAJ68428_1

2. Alpha N arabinofuranosidase
   3 H2O + Alpha L Arabinan → 3 L-Arabinose  (extracellular space)
   Genes: BAJ69640_1

3. Methyl cis aconitase
   2-Methylcitrate ⇌ Methylisocitrate  (cytosol)

4. Maltodextrin glucosidase  dextrin
   2 H2O + Dextrin → 2 D-Glucose  (cytosol)
   Genes: BAJ70103_1